One subsystem of 163_or_mb1_mdr_rdr_dp_mb2_lib_bz_fix (JorgeAEP/JorgeEspejel_MasterThesis), a genome-scale metabolic model of an organism or community that the file does not name: 3 reactions and 3 genes.
The model file names no subsystems; reactions are grouped by the subsystem or pathway that their identifiers have in BiGG, VMH, KEGG or MetaCyc, so a group may be only a fragment of its pathway.

1. Dehydrogluconokinase, EC 2.7.1.13
   2-Dehydro-D-gluconate + ATP + 2 H+ -> 6-Phospho-2-dehydro-D-gluconate + ADP  (cytosol)
   Genes: PLDIME_04801

2. Phosphogluconate 2 dehydrogenase, EC 1.1.1.43
   6-Phospho-2-dehydro-D-gluconate + Nicotinamide adenine dinucleotide phosphate - reduced <-> 6-Phospho-D-gluconate + 2 H+ + Nicotinamide adenine dinucleotide phosphate  (cytosol)
   Genes: PLDIME_04799

3. Gluconate 2 dehydrogenase  periplasm
   D-Gluconate [periplasm] + Ubiquinone-8 [cytosol] <-> 2-Dehydro-D-gluconate [periplasm] + Ubiquinol-8 [cytosol]
   Genes: PLDIME_04234

Subsystem: Glycolysis